Model Exported from COBRA Toolbox (emilpaulitz/PCM): MetaCyc:pyridoxal 5'-phosphate salvage II (plants)
Organism: an organism or community that the file does not name
8 reactions and 2 genes.

reaction | equation | compartment | EC | gene rule | PMID
ATP:pyridoxal 5'-phosphotransferase | Adenosine 5-triphosphate + H+, proton + Pyridoxal + 0.447825 prot_standard → Adenosine 5-diphosphate + Pyridoxal phosphate | chloroplast | 2.7.1.35 | - | -
pyridoxamine-5'-phosphate:oxygen oxidoreductase (deaminating) | H2O, water + O2, oxygen + H+, proton + Pyridoxamine phosphate + 0.499798 prot_Q9LTX3 → Pyridoxal phosphate + Hydrogen peroxide + Ammonia | chloroplast | 1.4.3.5 | At5g49970 | -
pyridoxine 5'-phosphate:oxygen oxidoreductase | O2, oxygen + Pyridoxine phosphate + 0.499798 prot_Q9LTX3 → Pyridoxal phosphate + Hydrogen peroxide | chloroplast | 1.4.3.5 | At5g49970 | -
pyridoxine:NADP+ 4-oxidoreductase | Nicotinamide adenine dinucleotide phosphate + Pyridoxine + 3.7271 prot_Q56Y42 → Nicotinamide adenine dinucleotide phosphate - reduced + H+, proton + Pyridoxal | chloroplast | 1.1.1.65 | At5g53580 | -
pyridoxine:NADP+ 4-oxidoreductase (reversible) | Nicotinamide adenine dinucleotide phosphate - reduced + H+, proton + Pyridoxal + 0.756709 prot_Q56Y42 → Nicotinamide adenine dinucleotide phosphate + Pyridoxine | chloroplast | 1.1.1.65 | At5g53580 | -
ATP:pyridoxine 5'-phosphotransferase | Adenosine 5-triphosphate + H+, proton + Pyridoxine + 0.447825 prot_standard → Adenosine 5-diphosphate + Pyridoxine phosphate | chloroplast | 2.7.1.35 | - | -
pyridoxine-5'-phosphate phosphohydrolase | H2O, water + Pyridoxine phosphate + 0.447825 prot_standard → Orthophosphate + 2 H+, proton + Pyridoxine | chloroplast | 3.1.3.74 | - | -
ATP:pyridoxal 5'-phosphotransferase | Adenosine 5-triphosphate + H+, proton + Pyridoxamine + 0.447825 prot_standard → Adenosine 5-diphosphate + Pyridoxamine phosphate | chloroplast | 2.7.1.35 | - | -

Genes: At5g49970, At5g53580